AGORA 1.03 Rhodococcus rhodochrous ATCC 21198: Alanine and aspartate metabolism
Organism: Rhodococcus rhodochrous ATCC 21198
8 reactions and 12 genes.

1. Alanine Racemase (ALAR), EC 5.1.1.1
   L-alanine ⇌ D-alanine  (cytosol)
   Genes: g.214743.CDS.5447

2. D-alanine--D-alanine ligase (EC 6.3.2.4) (ALAALA)
   2 D-alanine + ATP → ADP + D-Alanyl-D-alanine + H+ + phosphate  (cytosol)
   Genes: unknown gene

3. D-Amino acid dehydrogenase (DAAD), EC 1.4.99.1
   D-alanine + FAD + H2O → FADH2 + Ammonium + pyruvate  (cytosol)
   Genes: g.214743.CDS.6016

4. N-Acetyl-L-Aspartate Amidohydrolase (NACASPAH), EC 3.5.1.14, 3.5.1.15
   N-acetyl-L-aspartate(2-) + H2O → acetate + L-aspartate(1-)  (cytosol)
   Genes: g.214743.CDS.2376

5. argininosuccinate synthase, reversible (ARGSSr)
   L-aspartate(1-) + ATP + L-citrulline ⇌ AMP + N(omega)-(L-Arginino)succinate + H+ + Diphosphate  (cytosol)
   Genes: g.214743.CDS.3806

6. Argininosuccinate Lyase (ARGSL), EC 4.3.2.1
   N(omega)-(L-Arginino)succinate ⇌ L-argininium(1+) + Fumarate  (cytosol)
   Genes: g.214743.CDS.3128

7. Asparagine Synthase (Glutamine-Hydrolysing) (ASNS1), EC 6.3.5.4
   L-aspartate(1-) + ATP + L-glutamine + H2O → AMP + L-asparagine + L-glutamate(1-) + H+ + Diphosphate  (cytosol)
   Genes: g.214743.CDS.3605 or g.214743.CDS.1825

8. Aspartate Transaminase (ASPTA), EC 2.6.1.1
   2-Oxoglutarate + L-aspartate(1-) ⇌ L-glutamate(1-) + Oxaloacetate  (cytosol)
   Genes: g.214743.CDS.145 or g.214743.CDS.3455 or g.214743.CDS.2893 or g.214743.CDS.5223 or g.214743.CDS.4431

Genes: g.214743.CDS.5447, g.214743.CDS.3128, g.214743.CDS.3806, g.214743.CDS.3605, g.214743.CDS.1825, g.214743.CDS.145, g.214743.CDS.3455, g.214743.CDS.2893, g.214743.CDS.5223, g.214743.CDS.4431, g.214743.CDS.6016, g.214743.CDS.2376